A KEGG organism pathway
Organism: Pseudomonas sp. NC02 (Prokaryotes > Bacteria > other Gammaproteobacteria > Pseudomonas)
Derived from the reference map by orthology, which does not show that the pathway is active here.
Only part of this genome's gene assignments is listed here.

## Reactions
- Formamide => Ammonia. Formamide + H2O <=> Formate + Ammonia (R00524, EC 3.5.1.49). Catalysed by formamidase: C0058_20800.
- alpha-Aminopropiononitrile => Alanine. alpha-Aminopropiononitrile + 2 H2O <=> Alanine + Ammonia (R03542, EC 3.5.5.1). Catalysed by nitrilase: C0058_18110.
- gamma-Amino-gamma-cyanobutanoate => Glutamate. gamma-Amino-gamma-cyanobutanoate + 2 H2O <=> Glutamate + Ammonia (R01887, EC 3.5.5.1). Catalysed by nitrilase: C0058_18110.
- L-Asparagine => L-Aspartate. L-Asparagine + H2O <=> L-Aspartate + Ammonia (R00485, EC 3.5.1.1). Catalysed by L-asparaginase: C0058_32095.
- 3-Cyano-L-alanine => gamma-Glutamyl-beta-cyanoalanine. 3-Cyano-L-alanine + L-Glutamate <=> gamma-Glutamyl-beta-cyanoalanine + H2O (R03970, EC 2.3.2.2). Catalysed by gamma-glutamyltranspeptidase / glutathione hydrolase: ggt (C0058_04450), ggt (C0058_17180).
- 3-Aminopropiononitrile => gamma-Glutamyl-beta-aminopropiononitrile. 3-Aminopropiononitrile + L-Glutamate <=> gamma-Glutamyl-beta-aminopropiononitrile + H2O (R03971, EC 2.3.2.2). Catalysed by gamma-glutamyltranspeptidase / glutathione hydrolase: ggt.
- Dhurrin => (S)-4-Hydroxymandelonitrile. Dhurrin + H2O <=> (S)-4-Hydroxymandelonitrile + beta-D-Glucose (R10035, EC 3.2.1.21). Catalysed by beta-glucosidase: C0058_06940, C0058_16400.
- Glycine <=> L-Serine. 5,10-Methylenetetrahydrofolate + Glycine + H2O <=> Tetrahydrofolate + L-Serine (R00945, EC 2.1.2.1). Catalysed by glycine hydroxymethyltransferase: glyA (C0058_26630), glyA (C0058_28145), glyA (C0058_29990).
- Prunasin => Mandelonitrile. Prunasin + H2O <=> Mandelonitrile + D-Glucose (R02558, EC 3.2.1.21). Catalysed by beta-glucosidase: C0058_06940, C0058_16400.
- Amygdalin => Prunasin. Prunasin + D-Glucose <=> Amygdalin + H2O (R02985, EC 3.2.1.21). Catalysed by beta-glucosidase: C0058_06940, C0058_16400.
- Lotaustralin => (2R)-2-Hydroxy-2-methylbutanenitrile. Lotaustralin + H2O <=> (2R)-2-Hydroxy-2-methylbutanenitrile + beta-D-Glucose (R10039, EC 3.2.1.21). Catalysed by beta-glucosidase: C0058_06940, C0058_16400.
- Linamarin => Acetone cyanohydrin. Linamarin + H2O <=> Acetone cyanohydrin + beta-D-Glucose (R10040, EC 3.2.1.21). Catalysed by beta-glucosidase: C0058_06940, C0058_16400.

The pathway described above: Cyanoamino acid metabolism - Pseudomonas sp. NC02
KEGG pathway psnc00460
Class: Metabolism > Metabolism of other amino acids
